# 2-Oxocarboxylic acid metabolism - Polaribacter sp. BM10
KEGG pathway pola01210
Organism: Polaribacter sp. BM10 (Prokaryotes > Bacteria > Bacteroidota > Polaribacter)
Projected from a reference pathway through KEGG orthologs, so not all of it need apply to this organism.
Class: Pathway map

Valine/isoleucine biosynthesis, pyruvate => valine / 2-oxobutanoate => isoleucine (module M00019, complete in this genome)
Step 1: Pyruvate => (S)-2-Acetolactate. (S)-2-Acetolactate + CO2 <=> 2 Pyruvate (R00226, EC 2.2.1.6). Catalysed by acetolactate synthase I/II/III large subunit: BXQ17_08685; acetolactate synthase I/III small subunit: BXQ17_08680.
Step 2: (S)-2-Acetolactate <=> 3-Hydroxy-3-methyl-2-oxobutanoic acid (R05071, EC 1.1.1.86). Catalysed by ketol-acid reductoisomerase: BXQ17_08675.
Step 3: 3-Hydroxy-3-methyl-2-oxobutanoic acid => (R)-2,3-Dihydroxy-3-methylbutanoate. (R)-2,3-Dihydroxy-3-methylbutanoate + NADP+ <=> 3-Hydroxy-3-methyl-2-oxobutanoic acid + NADPH + H+ (R04440, EC 1.1.1.86). Catalysed by ketol-acid reductoisomerase: BXQ17_08675.
- Alternative to steps 2-3: (S)-2-Acetolactate => (R)-2,3-Dihydroxy-3-methylbutanoate. (R)-2,3-Dihydroxy-3-methylbutanoate + NADP+ <=> (S)-2-Acetolactate + NADPH + H+ (R04439, EC 1.1.1.86). Catalysed by ketol-acid reductoisomerase: BXQ17_08675.
Step 4: (R)-2,3-Dihydroxy-3-methylbutanoate => 3-Methyl-2-oxobutanoic acid. (R)-2,3-Dihydroxy-3-methylbutanoate <=> 3-Methyl-2-oxobutanoic acid + H2O (R04441, EC 4.2.1.9). Catalysed by dihydroxy-acid dehydratase: BXQ17_08690.
Step 5: 3-Methyl-2-oxobutanoic acid <=> L-Valine. L-Valine + 2-Oxoglutarate <=> 3-Methyl-2-oxobutanoic acid + L-Glutamate (R01214, EC 2.6.1.42). Catalysed by branched-chain amino acid aminotransferase: BXQ17_05385, BXQ17_07540.
Step 6: New starting compound: 2-Oxobutanoate => (S)-2-Aceto-2-hydroxybutanoate. Pyruvate + 2-Oxobutanoate <=> (S)-2-Aceto-2-hydroxybutanoate + CO2 (R08648, EC 2.2.1.6). Catalysed by acetolactate synthase I/II/III large subunit: BXQ17_08685; acetolactate synthase I/III small subunit: BXQ17_08680.
Step 7: (S)-2-Aceto-2-hydroxybutanoate <=> (R)-3-Hydroxy-3-methyl-2-oxopentanoate (R05069, EC 1.1.1.86). Catalysed by ketol-acid reductoisomerase: BXQ17_08675.
Step 8: (R)-3-Hydroxy-3-methyl-2-oxopentanoate => (R)-2,3-Dihydroxy-3-methylpentanoate. (R)-2,3-Dihydroxy-3-methylpentanoate + NADP+ <=> (R)-3-Hydroxy-3-methyl-2-oxopentanoate + NADPH + H+ (R05068, EC 1.1.1.86). Catalysed by ketol-acid reductoisomerase: BXQ17_08675.
Step 9: (R)-2,3-Dihydroxy-3-methylpentanoate => (S)-3-Methyl-2-oxopentanoic acid. (R)-2,3-Dihydroxy-3-methylpentanoate <=> (S)-3-Methyl-2-oxopentanoic acid + H2O (R05070, EC 4.2.1.9). Catalysed by dihydroxy-acid dehydratase: BXQ17_08690.
Step 10: (S)-3-Methyl-2-oxopentanoic acid <=> L-Isoleucine. L-Isoleucine + 2-Oxoglutarate <=> (S)-3-Methyl-2-oxopentanoic acid + L-Glutamate (R02199, EC 2.6.1.42). Catalysed by branched-chain amino acid aminotransferase: BXQ17_05385, BXQ17_07540.

Citrate cycle, first carbon oxidation, oxaloacetate => 2-oxoglutarate (module M00010, complete in this genome)
Step 1: Oxaloacetate + Acetyl-CoA => Citrate. Citrate + CoA <=> Acetyl-CoA + H2O + Oxaloacetate (R00351, EC 2.3.3.1). Catalysed by citrate synthase: BXQ17_06340.
Step 2: Citrate => Isocitrate. Citrate <=> cis-Aconitate + H2O (R01325, EC 4.2.1.3). Catalysed by aconitate hydratase: BXQ17_02255; aconitate hydratase 2 / 2-methylisocitrate dehydratase: BXQ17_02250. Then: Isocitrate <=> cis-Aconitate + H2O (R01900, EC 4.2.1.3). Catalysed by aconitate hydratase: BXQ17_02255; aconitate hydratase 2 / 2-methylisocitrate dehydratase: BXQ17_02250. Alternatively: Citrate <=> Isocitrate (R01324, EC 4.2.1.3). Catalysed by aconitate hydratase: BXQ17_02255; aconitate hydratase 2 / 2-methylisocitrate dehydratase: BXQ17_02250.
Step 3: Isocitrate => 2-Oxoglutarate. Isocitrate + NADP+ <=> Oxalosuccinate + NADPH + H+ (R01899, EC 1.1.1.42). Catalysed by isocitrate dehydrogenase: BXQ17_00655. Then: Oxalosuccinate <=> 2-Oxoglutarate + CO2 (R00268, EC 1.1.1.42). Catalysed by isocitrate dehydrogenase: BXQ17_00655. Alternatively: Isocitrate + NADP+ <=> 2-Oxoglutarate + CO2 + NADPH + H+ (R00267, EC 1.1.1.42). Catalysed by isocitrate dehydrogenase: BXQ17_00655.

Isoleucine biosynthesis, pyruvate => 2-oxobutanoate (module M00535, complete in this genome)
Step 1: Pyruvate => (R)-2-Methylmalate. Acetyl-CoA + Pyruvate + H2O <=> (R)-2-Methylmalate + CoA (R07399, EC 2.3.3.21). Catalysed by (R)-citramalate synthase: BXQ17_04540.
Step 2: (R)-2-Methylmalate => 2-Methylmaleate. (R)-2-Methylmalate <=> 2-Methylmaleate + H2O (R03896, EC 4.2.1.35). Catalysed by 3-isopropylmalate/(R)-2-methylmalate dehydratase large subunit: BXQ17_04550; 3-isopropylmalate/(R)-2-methylmalate dehydratase small subunit: BXQ17_04545.
Step 3: 2-Methylmaleate => D-erythro-3-Methylmalate. 2-Methylmaleate + H2O <=> D-erythro-3-Methylmalate (R03898, EC 4.2.1.35). Catalysed by 3-isopropylmalate/(R)-2-methylmalate dehydratase large subunit: BXQ17_04550; 3-isopropylmalate/(R)-2-methylmalate dehydratase small subunit: BXQ17_04545.
Step 4: D-erythro-3-Methylmalate => 2-Oxobutanoate. 2-Oxobutanoate + CO2 + NADH + H+ <=> D-erythro-3-Methylmalate + NAD+ (R00994, EC 1.1.1.85). Catalysed by 3-isopropylmalate dehydrogenase: BXQ17_04535, BXQ17_08695.

Leucine biosynthesis, 2-oxoisovalerate => 2-oxoisocaproate (module M00432, complete in this genome)
Step 1: 3-Methyl-2-oxobutanoic acid + Acetyl-CoA => alpha-Isopropylmalate. alpha-Isopropylmalate + CoA <=> Acetyl-CoA + 3-Methyl-2-oxobutanoic acid + H2O (R01213, EC 2.3.3.13). Catalysed by 2-isopropylmalate synthase: BXQ17_08700.
Step 2: alpha-Isopropylmalate => (2R,3S)-3-Isopropylmalate. alpha-Isopropylmalate <=> 2-Isopropylmaleate + H2O (R03968, EC 4.2.1.33). Catalysed by 3-isopropylmalate/(R)-2-methylmalate dehydratase large subunit: BXQ17_04550; 3-isopropylmalate/(R)-2-methylmalate dehydratase small subunit: BXQ17_04545. Then: (2R,3S)-3-Isopropylmalate <=> 2-Isopropylmaleate + H2O (R04001, EC 4.2.1.33). Catalysed by 3-isopropylmalate/(R)-2-methylmalate dehydratase large subunit: BXQ17_04550; 3-isopropylmalate/(R)-2-methylmalate dehydratase small subunit: BXQ17_04545.
Step 3: (2R,3S)-3-Isopropylmalate => 4-Methyl-2-oxopentanoate. (2R,3S)-3-Isopropylmalate + NAD+ <=> (2S)-2-Isopropyl-3-oxosuccinate + NADH + H+ (R04426, EC 1.1.1.85). Catalysed by 3-isopropylmalate dehydrogenase: BXQ17_04535, BXQ17_08695. Then: 4-Methyl-2-oxopentanoate + CO2 <=> (2S)-2-Isopropyl-3-oxosuccinate (R01652). Non-enzymatic.

Ornithine biosynthesis, glutamate => ornithine (module M00028, partly present)
Step 1: L-Glutamate => N-Acetyl-L-glutamate. Reaction R00259. No gene is listed for this step.
Step 2: N-Acetyl-L-glutamate => N-Acetyl-L-glutamate 5-phosphate. ATP + N-Acetyl-L-glutamate <=> ADP + N-Acetyl-L-glutamate 5-phosphate (R02649, EC 2.7.2.8). Catalysed by acetylglutamate kinase: BXQ17_04480.
Step 3: N-Acetyl-L-glutamate 5-phosphate => N-Acetyl-L-glutamate 5-semialdehyde. N-Acetyl-L-glutamate 5-semialdehyde + Orthophosphate + NADP+ <=> N-Acetyl-L-glutamate 5-phosphate + NADPH + H+ (R03443, EC 1.2.1.38). Catalysed by N-acetyl-gamma-glutamyl-phosphate reductase: BXQ17_04460.
Step 4: N-Acetyl-L-glutamate 5-semialdehyde => N-Acetylornithine. N-Acetylornithine + 2-Oxoglutarate <=> N-Acetyl-L-glutamate 5-semialdehyde + L-Glutamate (R02283, EC 2.6.1.11). Catalysed by acetylornithine/N-succinyldiaminopimelate aminotransferase: BXQ17_02280, BXQ17_04470.
Step 5: N-Acetylornithine => L-Ornithine. N-Acetylornithine + H2O <=> Acetate + L-Ornithine (R00669, EC 3.5.1.16). Catalysed by acetylornithine deacetylase: BXQ17_04485.

Further reactions
- L-Aspartate => 4-Phospho-L-aspartate. ATP + L-Aspartate <=> ADP + 4-Phospho-L-aspartate (R00480, EC 2.7.2.4). Catalysed by aspartate kinase: BXQ17_12560.
- 4-Phospho-L-aspartate => L-Aspartate 4-semialdehyde. L-Aspartate 4-semialdehyde + Orthophosphate + NADP+ <=> 4-Phospho-L-aspartate + NADPH + H+ (R02291, EC 1.2.1.11). Catalysed by aspartate-semialdehyde dehydrogenase: BXQ17_09370.
- Links 2-Oxoglutarate + L-Phenylalanine and L-Glutamate + Phenylpyruvate. L-Phenylalanine + 2-Oxoglutarate <=> Phenylpyruvate + L-Glutamate (R00694, EC 2.6.1.1). Catalysed by aspartate aminotransferase: BXQ17_01710, BXQ17_06900.
- Links 2-Oxoglutarate + L-Tyrosine and L-Glutamate + 3-(4-Hydroxyphenyl)pyruvate. L-Tyrosine + 2-Oxoglutarate <=> 3-(4-Hydroxyphenyl)pyruvate + L-Glutamate (R00734, EC 2.6.1.1). Catalysed by aspartate aminotransferase: BXQ17_01710, BXQ17_06900.
- 2-Oxoglutarate => Succinyl-CoA. 2-Oxoglutarate + CoA + NAD+ <=> Succinyl-CoA + CO2 + NADH + H+ (R08549, EC 1.2.1.105). Catalysed by 2-oxoglutarate dehydrogenase E1 component: BXQ17_12365; dihydrolipoyl dehydrogenase: BXQ17_01575, BXQ17_13180; 2-oxoglutarate dehydrogenase E2 component (dihydrolipoamide succinyltransferase): BXQ17_00320, BXQ17_12370.
- 2-Oxoadipate => Glutaryl-CoA. 2-Oxoadipate + CoA + NAD+ <=> Glutaryl-CoA + CO2 + NADH + H+ (R01933, EC 1.2.1.-). Catalysed by dihydrolipoyl dehydrogenase: BXQ17_01575, BXQ17_13180; 2-oxoglutarate dehydrogenase E2 component (dihydrolipoamide succinyltransferase): BXQ17_00320, BXQ17_12370.
- Pyruvate => Acetyl-CoA. Pyruvate + CoA + NAD+ <=> Acetyl-CoA + CO2 + NADH + H+ (R00209, EC 1.2.1.104). Catalysed by pyruvate dehydrogenase E1 component subunit alpha: BXQ17_00340; pyruvate dehydrogenase E1 component subunit beta: BXQ17_13495; dihydrolipoyl dehydrogenase: BXQ17_01575, BXQ17_13180; pyruvate dehydrogenase E2 component (dihydrolipoyllysine-residue acetyltransferase): BXQ17_00335.
- 3-Methyl-2-oxobutanoic acid => 2-Methylpropanoyl-CoA. 3-Methyl-2-oxobutanoic acid + CoA + NAD+ <=> 2-Methylpropanoyl-CoA + CO2 + NADH + H+ (R01210, EC 1.2.1.25). Catalysed by dihydrolipoyl dehydrogenase: BXQ17_01575, BXQ17_13180; 2-oxoisovalerate dehydrogenase E1 component: BXQ17_03090.
- 2-Oxobutanoate <=> (S)-2-Aminobutanoate. (S)-2-Aminobutanoate + 2-Oxoglutarate <=> 2-Oxobutanoate + L-Glutamate (R10991, EC 2.6.1.42). Catalysed by branched-chain amino acid aminotransferase: BXQ17_05385, BXQ17_07540.
- (S)-3-Methyl-2-oxopentanoic acid => (S)-2-Methylbutanoyl-CoA. (S)-3-Methyl-2-oxopentanoic acid + CoA + NAD+ <=> (S)-2-Methylbutanoyl-CoA + CO2 + NADH + H+ (R03171, EC 1.2.1.25). Catalysed by dihydrolipoyl dehydrogenase: BXQ17_01575, BXQ17_13180; 2-oxoisovalerate dehydrogenase E1 component: BXQ17_03090.
- Oxaloacetate <=> L-Aspartate. L-Aspartate + 2-Oxoglutarate <=> Oxaloacetate + L-Glutamate (R00355, EC 2.6.1.1). Catalysed by aspartate aminotransferase: BXQ17_01710, BXQ17_06900.
- alpha-Isopropylmalate => (2R,3S)-3-Isopropylmalate. (2R,3S)-3-Isopropylmalate <=> alpha-Isopropylmalate (R10170, EC 4.2.1.33). Catalysed by 3-isopropylmalate/(R)-2-methylmalate dehydratase large subunit: BXQ17_04550; 3-isopropylmalate/(R)-2-methylmalate dehydratase small subunit: BXQ17_04545.
- (2R,3S)-3-Isopropylmalate => 4-Methyl-2-oxopentanoate. (2R,3S)-3-Isopropylmalate + NAD+ <=> 4-Methyl-2-oxopentanoate + CO2 + NADH + H+ (R10052, EC 1.1.1.85). Catalysed by 3-isopropylmalate dehydrogenase: BXQ17_04535, BXQ17_08695.
- 4-Methyl-2-oxopentanoate <=> L-Leucine. L-Leucine + 2-Oxoglutarate <=> 4-Methyl-2-oxopentanoate + L-Glutamate (R01090, EC 2.6.1.42). Catalysed by branched-chain amino acid aminotransferase: BXQ17_05385, BXQ17_07540.
- 4-Methyl-2-oxopentanoate => 3-Methylbutanoyl-CoA. 4-Methyl-2-oxopentanoate + CoA + NAD+ <=> 3-Methylbutanoyl-CoA + CO2 + NADH + H+ (R01651, EC 1.2.1.25). Catalysed by dihydrolipoyl dehydrogenase: BXQ17_01575, BXQ17_13180; 2-oxoisovalerate dehydrogenase E1 component: BXQ17_03090.
- 2-(2'-Methylthio)ethylmalic acid <=> 3-(2'-Methylthio)ethylmalic acid (R08620, EC 4.2.1.170). Catalysed by 3-isopropylmalate/(R)-2-methylmalate dehydratase large subunit: BXQ17_04550.
- Links 2-Oxo-5-methylthiopentanoic acid and Homomethionine. 2-Oxo-5-methylthiopentanoic acid + L-Amino acid <=> Homomethionine + 2-Oxo acid (R08622, EC 2.6.1.-). Catalysed by branched-chain amino acid aminotransferase: BXQ17_05385, BXQ17_07540.
- 2-(3'-Methylthio)propylmalic acid <=> 3-(3'-Methylthio)propylmalic acid (R08624, EC 4.2.1.170). Catalysed by 3-isopropylmalate/(R)-2-methylmalate dehydratase large subunit: BXQ17_04550.
- Links 2-Oxo-6-methylthiohexanoic acid and Dihomomethionine. 2-Oxo-6-methylthiohexanoic acid + L-Amino acid <=> Dihomomethionine + 2-Oxo acid (R08626, EC 2.6.1.-). Catalysed by branched-chain amino acid aminotransferase: BXQ17_05385, BXQ17_07540.
- 2-(4'-Methylthio)butylmalic acid <=> 3-(4'-Methylthio)butylmalic acid (R08628, EC 4.2.1.170). Catalysed by 3-isopropylmalate/(R)-2-methylmalate dehydratase large subunit: BXQ17_04550.
- 2-(5'-Methylthio)pentylmalic acid <=> 3-(5'-Methylthio)pentylmalic acid (R08634, EC 4.2.1.170). Catalysed by 3-isopropylmalate/(R)-2-methylmalate dehydratase large subunit: BXQ17_04550.
- 2-(6'-Methylthio)hexylmalic acid <=> 3-(6'-Methylthio)hexylmalic acid (R08641, EC 4.2.1.170). Catalysed by 3-isopropylmalate/(R)-2-methylmalate dehydratase large subunit: BXQ17_04550.
- 2-(7'-Methylthio)heptylmalic acid <=> 3-(7'-Methylthio)heptylmalic acid (R08645, EC 4.2.1.170). Catalysed by 3-isopropylmalate/(R)-2-methylmalate dehydratase large subunit: BXQ17_04550.

Modules complete in this genome
- Valine/isoleucine biosynthesis, pyruvate => valine / 2-oxobutanoate => isoleucine (M00019)
- Citrate cycle, first carbon oxidation, oxaloacetate => 2-oxoglutarate (M00010)
- Citrate cycle, second carbon oxidation, 2-oxoglutarate => oxaloacetate (M00011)
- Isoleucine biosynthesis, pyruvate => 2-oxobutanoate (M00535)
- Leucine biosynthesis, 2-oxoisovalerate => 2-oxoisocaproate (M00432)
- Pyruvate oxidation, pyruvate => acetyl-CoA (M00307)
